Galactose metabolism - Streptococcus suis 98HAH33 (serotype 2)
KEGG pathway ssv00052
Organism: Streptococcus suis 98HAH33 (serotype 2) (Prokaryotes > Bacteria > Bacilli > Streptococcus)
Derived from the reference map by orthology, which does not show that the pathway is active here.
Only part of this genome's gene assignments is listed here.
Class: Metabolism > Carbohydrate metabolism

Galactose degradation, Leloir pathway, galactose => alpha-D-glucose-1P (module M00632, complete in this genome)
1. D-Galactose <=> alpha-D-Galactose (R10619, EC 5.1.3.3). Catalysed by aldose 1-epimerase: SSU98_0443.
2. alpha-D-Galactose => alpha-D-Galactose 1-phosphate. ATP + alpha-D-Galactose <=> ADP + alpha-D-Galactose 1-phosphate (R01092, EC 2.7.1.6). Catalysed by galactokinase: SSU98_0351.
3. alpha-D-Galactose 1-phosphate + UDP-glucose <=> UDP-alpha-D-galactose + D-Glucose 1-phosphate. UDP-glucose + alpha-D-Galactose 1-phosphate <=> D-Glucose 1-phosphate + UDP-alpha-D-galactose (R00955, EC 2.7.7.12). Catalysed by UDPglucose--hexose-1-phosphate uridylyltransferase: SSU98_0352.
4. UDP-alpha-D-galactose <=> UDP-glucose. UDP-glucose <=> UDP-alpha-D-galactose (R00291, EC 5.1.3.2). Catalysed by UDP-glucose 4-epimerase: SSU98_1444.

Further reactions
  UDP-alpha-D-galactose <=> UDP-alpha-D-galactofuranose (R00505, EC 5.4.99.9). Catalysed by UDP-galactopyranose mutase: SSU98_0606.
  D-Tagatose 6-phosphate <=> D-Tagatose 1,6-bisphosphate. D-Tagatose 6-phosphate + ATP <=> D-Tagatose 1,6-bisphosphate + ADP (R03236, EC 2.7.1.144). Catalysed by tagatose 6-phosphate kinase: SSU98_1056.
  D-Tagatose 1,6-bisphosphate <=> Glycerone phosphate + D-Glyceraldehyde 3-phosphate (R01069, EC 4.1.2.40). Catalysed by tagatose 1,6-diphosphate aldolase: SSU98_1054, SSU98_1055, SSU98_1273.
  alpha-D-Glucose <=> alpha-D-Glucose 6-phosphate. ATP + alpha-D-Glucose <=> ADP + alpha-D-Glucose 6-phosphate (R01786, EC 2.7.1.2). Catalysed by glucokinase: SSU98_0832.
  Lactose => Lactose 6'-phosphate. Protein N(pi)-phospho-L-histidine + Lactose <=> Protein histidine + Lactose 6'-phosphate (R04393, EC 2.7.1.207). Catalysed by lactose PTS system EIIA component: SSU98_1051; lactose PTS system EIICB component: SSU98_1049, SSU98_1050.
  Lactose 6'-phosphate => D-Galactose 6-phosphate. Lactose 6'-phosphate + H2O <=> beta-D-Glucose + D-Galactose 6-phosphate (R03256, EC 3.2.1.85). Catalysed by 6-phospho-beta-galactosidase: SSU98_1048.
  D-Galactose 6-phosphate <=> D-Tagatose 6-phosphate (R03240, EC 5.3.1.26). Catalysed by galactose-6-phosphate isomerase: SSU98_1057, SSU98_1058.
  Galactan => D-Galactose. Galactan + H2O <=> D-Galactose + Galactan (R01105, EC 3.2.1.23). Catalysed by beta-galactosidase: SSU98_0437.
  alpha-D-Galactosyl-(1->3)-1D-myo-inositol <=> D-Galactose + myo-Inositol. alpha-D-Galactosyl-(1->3)-1D-myo-inositol + H2O <=> myo-Inositol + D-Galactose (R01194, EC 3.2.1.22). Catalysed by alpha-galactosidase: SSU98_0174, SSU98_1567.
  Raffinose => Sucrose. Raffinose + H2O <=> D-Galactose + Sucrose (R01103, EC 3.2.1.22). Catalysed by alpha-galactosidase: SSU98_0174, SSU98_1567.
  Sucrose => D-Glucose + D-Fructose. Sucrose + H2O <=> D-Fructose + D-Glucose (R00801, EC 3.2.1.26). Catalysed by beta-fructofuranosidase: SSU98_1352, SSU98_1822.
  Raffinose => Melibiose. Raffinose + H2O <=> Melibiose + D-Fructose (R02410, EC 3.2.1.26). Catalysed by beta-fructofuranosidase: SSU98_1352, SSU98_1822.
  Melibiose => D-Galactose + D-Glucose. Melibiose + H2O <=> D-Galactose + D-Glucose (R01101, EC 3.2.1.22). Catalysed by alpha-galactosidase: SSU98_0174, SSU98_1567.
  Stachyose => D-Galactose + Raffinose. Stachyose + H2O <=> Raffinose + D-Galactose (R03634, EC 3.2.1.22). Catalysed by alpha-galactosidase: SSU98_0174, SSU98_1567.
  Stachyose => D-Gal alpha 1->6D-Gal alpha 1->6D-Glucose. Stachyose + H2O <=> D-Gal alpha 1->6D-Gal alpha 1->6D-Glucose + D-Fructose (R03635, EC 3.2.1.26). Catalysed by beta-fructofuranosidase: SSU98_1352, SSU98_1822.
  D-Gal alpha 1->6D-Gal alpha 1->6D-Glucose => Melibiose + D-Galactose. D-Gal alpha 1->6D-Gal alpha 1->6D-Glucose + H2O <=> D-Galactose + Melibiose (R05549, EC 3.2.1.22). Catalysed by alpha-galactosidase: SSU98_0174, SSU98_1567.
  D-Glucose 1-phosphate <=> UDP-glucose. UTP + D-Glucose 1-phosphate <=> Diphosphate + UDP-glucose (R00289, EC 2.7.7.9). Catalysed by UTP--glucose-1-phosphate uridylyltransferase: SSU98_2041.
  D-Glucose 1-phosphate <=> alpha-D-Glucose 6-phosphate (R00959, EC 5.4.2.2). Catalysed by phosphoglucomutase: SSU98_0687.
  3-beta-D-Galactosyl-sn-glycerol <=> Glycerol + D-Galactose. 3-beta-D-Galactosyl-sn-glycerol + H2O <=> D-Galactose + Glycerol (R01104, EC 3.2.1.22). Catalysed by alpha-galactosidase: SSU98_0174, SSU98_1567.
  Epimelibiose <=> D-Mannose + D-Galactose. Epimelibiose + H2O <=> D-Mannose + D-Galactose (R01329, EC 3.2.1.22). Catalysed by alpha-galactosidase: SSU98_0174, SSU98_1567.
  Melibiitol <=> D-Sorbitol + D-Galactose. Melibiitol + H2O <=> D-Sorbitol + D-Galactose (R02926, EC 3.2.1.22). Catalysed by alpha-galactosidase: SSU98_0174, SSU98_1567.
  N-Acetyl-D-galactosamine => N-Acetyl-D-galactosamine 6-phosphate. N-Acetyl-D-galactosamine + Protein N(pi)-phospho-L-histidine <=> N-Acetyl-D-galactosamine 6-phosphate + Protein histidine (R08366, EC 2.7.1.-). Catalysed by N-acetylgalactosamine PTS system EIIA component: SSU98_1236; N-acetylgalactosamine PTS system EIIB component: SSU98_1234.
  D-Galactosamine => D-Galactosamine 6-phosphate. D-Galactosamine + Protein N(pi)-phospho-L-histidine <=> D-Galactosamine 6-phosphate + Protein histidine (R08367, EC 2.7.1.-). Catalysed by N-acetylgalactosamine PTS system EIIA component: SSU98_1236.

Modules complete in this genome
  Galactose degradation, Leloir pathway, galactose => alpha-D-glucose-1P (M00632)
  UDP-Gal biosynthesis, Gal => UDP-Gal (M00554)
  UDP-Galf biosynthesis, UDP-Glc => UDP-Galf (M01004)
